Organism: Homo sapiens
Category: Metabolic

## Description
A triglyceride (TG, triacylglycerol, TAG, or triacylglyceride) is an ester derived from glycerol and three fatty acids. Triglycerides are the main constituents of body fat in humans and other animals, as well as vegetable fat. They are also present in the blood to enable the bidirectional transference of adipose fat and blood glucose from the liver, and are a major component of human skin oils. (Wikipedia) De novo biosynthesis of triglycerides is also known as the phosphatidic acid pathway, and it is mainly associated with the liver and adipose tissue. All membrane-localized enzymes are coloured dark green in the image. First, dihydroxyacetone phosphate (or glycerone phosphate) from glycolysis is used by the cytosolic enzyme glycerol-3-phosphate dehydrogenase [NAD(+)] to synthesize sn-glycerol 3-phosphate. Second, the mitochondrial outer membrane enzyme glycerol-3-phosphate acyltransferase esterifies an acyl-group to the sn-1 position of sn-glycerol 3-phosphate to form 1-acyl-sn-glycerol 3-phosphate (lysophosphatidic acid or LPA). The next three steps are localized to the endoplasmic reticulum membrane. The enzyme 1-acyl-sn-glycerol-3-phosphate acyltransferase converts LPA into phosphatidic acid (1,2-diacyl-sn-glycerol 3-phosphate) by esterifying an acyl-group to the sn-2 position of the glycerol backbone. Next, magnesium-dependent phosphatidate phosphatase catalyzes the conversion of phosphatidic acid into diacylglycerol. Last, the enzyme diacylglycerol O-acyltransferase synthesizes triacylglycerol from diacylglycerol and a fatty acyl-CoA.

## Reactions and transport
1. NADH + Dihydroxyacetone phosphate + Hydrogen Ion => NAD + Glycerol 3-phosphate; catalysed by Glycerol-3-phosphate dehydrogenase [NAD(+)], cytoplasmic (GPD1)
2. Myristoleoyl-CoA + Glycerol 3-phosphate => Coenzyme A + LPA(14:1(9Z)/0:0); catalysed by Glycerol-3-phosphate acyltransferase 1, mitochondrial (GPAM)
3. Pentadecanoyl-CoA + LPA(14:1(9Z)/0:0) => Coenzyme A + PA(14:1(9Z)/15:0); catalysed by 1-acyl-sn-glycerol-3-phosphate acyltransferase alpha (AGPAT1)
4. Water + PA(14:1(9Z)/15:0) => DG(14:1(9Z)/15:0/0:0) + Phosphate; catalysed by Phosphatidate phosphatase LPIN1 (LPIN1)
5. Osbondoyl-CoA + DG(14:1(9Z)/15:0/0:0) => Coenzyme A + TG(14:1(9Z)/15:0/22:5(4Z,7Z,10Z,13Z,16Z)); catalysed by Diacylglycerol O-acyltransferase 1 (DGAT1)

## Linked pathways
Glycolysis via Dihydroxyacetone phosphate

## Proteins
Glycerol-3-phosphate acyltransferase 1, mitochondrial (GPAM, Q9HCL2); Glycerol-3-phosphate dehydrogenase [NAD(+)], cytoplasmic (GPD1, P21695); 1-acyl-sn-glycerol-3-phosphate acyltransferase alpha (AGPAT1, Q99943); Diacylglycerol O-acyltransferase 1 (DGAT1, O75907); Phosphatidate phosphatase LPIN1 (LPIN1, Q14693)

## Metabolites
Coenzyme A; DG(14:1(9Z)/15:0/0:0); Dihydroxyacetone phosphate; Glycerol 3-phosphate; Hydrogen Ion; LPA(14:1(9Z)/0:0); Myristoleoyl-CoA; NAD; NADH; Osbondoyl-CoA; PA(14:1(9Z)/15:0); Pentadecanoyl-CoA; Phosphate; TG(14:1(9Z)/15:0/22:5(4Z,7Z,10Z,13Z,16Z)); Water

## References
PMID 18238778, PMID 21873652, PMID 16214399, PMID 8944226, PMID 24549054, PMID 7772607, PMID 14702039, PMID 17974005

Pathway: De Novo Triacylglycerol Biosynthesis TG(14:1(9Z)/15:0/22:5(4Z,7Z,10Z,13Z,16Z)) (SMP0020672, PW021547)